alpha-Linolenic acid metabolism in Methylobacillus flagellatus (strain KT / ATCC 51484 / DSM 6875)
Subsystem of Path2Models BMID000000141956, a genome-scale metabolic model of Methylobacillus flagellatus (strain KT / ATCC 51484 / DSM 6875). It holds 3 reactions and 1 gene.
The model assigns no subsystems; reactions are grouped by the KEGG pathway of their KEGG reaction, so a group may be only a fragment of its pathway. Arrows are two-way because the pipeline did not curate directions.

reaction | equation | compartment | EC | gene rule | PMID
R07893 | H2O + OPC6-trans-2-enoyl-CoA <=> OPC6-3-hydroxyacyl-CoA | intracellular | 4.2.1.17, 4.2.1.74 | MetaCyc_GHWJ_2718_MONOMER | -
R07889 | H2O + OPC8-trans-2-enoyl-CoA <=> OPC8-3-hydroxyacyl-CoA | intracellular | 4.2.1.17, 4.2.1.74 | MetaCyc_GHWJ_2718_MONOMER | -
R07897 | H2O + OPC4-trans-2-enoyl-CoA <=> OPC4-3-hydroxyacyl-CoA | intracellular | 4.2.1.17, 4.2.1.74 | MetaCyc_GHWJ_2718_MONOMER | -